communityA_1235835_3_modelXA_742823_3_model (LuisSoares/MMinte): genome-scale metabolic model of Anaerotruncus sp. G3(2012)
File communityA_1235835_3_modelXA_742823_3_model.xml in the GitHub repository LuisSoares/MMinte.

The model has 2454 reactions, 2631 metabolites and 1446 genes. Metabolites by compartment: cytosol_0 2309, extracellular_0 200, compartment u 122.
The model file names no subsystems; reactions are grouped by the subsystem or pathway that their identifiers have in BiGG, VMH, KEGG or MetaCyc, so a group may be only a fragment of its pathway.

Subsystems (reactions, genes):
- Reactions with no subsystem: 1902, 1292
- Transport: 430, 158
- Exchange and demand reactions: 122, 0

Biomass reaction GramPositiveBiomass auto biomass: 41.2914 ATP + 0.00793966 NAD + 0.00793966 NADP + 0.00793966 CoA + 0.00793966 FAD + 0.00793966 Pyridoxal phosphate + 0.00793966 S Adenosyl L methionine + 0.261005 L Glutamate + 0.00793966 Heme + 0.00793966 Mn2 + 0.409331 Glycine + 0.00793966 Zn2 + 0.267561 L Alanine + 0.0424026 GTP + 0.323695 L Lysine + 0.148326 L Aspartate + 0.00793966 GSH + 0.00793966 Sulfate + 0.193398 L Arginine + 0.0261242 CTP + 0.261005 L Glutamine + 0.216753 L Serine + 0.00793966 TPP + 0.00793966 Cu2 + 0.113498 L Methionine + 0.0282247 UTP + 0.00793966 Ca2 + 0.0544956 L Tryptophan + 0.176189 L Phenylalanine + 41.257 H + 0.11104 L Tyrosine + 0.056954 L Cysteine + 0.00793966 Tetrahydrofolate + 0.00793966 Cl + 0.34746 L Leucine + 0.0121731 dATP + 0.00793966 Putrescine + 0.0819482 L Histidine + 0.161028 L Proline + 0.148326 L Asparagine + 0.00793966 Co2 + 0.307716 L Valine + 0.186842 L Threonine + 0.00793966 Calomide + 0.00793966 10 Formyltetrahydrofolate + 0.00793966 K + 0.00793966 Riboflavin + 0.014699 dGTP + 0.00793966 Mg + 0.00793966 Spermidine + 0.270429 L Isoleucine + 0.00793966 5 Methyltetrahydrofolate + 0.014699 dCTP + 0.0121731 TTP + 0.00793966 Siroheme + 0.00180606 Bactoprenyl diphosphate + 0.00793966 Fe2 + 0.00793966 fe3 + 0.00180606 tcam + 0.00793966 ACP + 0.00793966 2 Demethylmenaquinone 8 + 0.00793966 Menaquinone 8 + 0.00858713 phosphatidylethanolamine dioctadecanoyl + 0.00858713 Phosphatidylglycerol dioctadecanoyl + 0.00793966 Ubiquinone 8 + 0.00180606 Peptidoglycan polymer n subunits + 0.00180606 glycerol teichoic acid n45 linked unsubstituted + 0.00180606 glycerol teichoic acid n45 linked D ala substituted + 0.00180606 glycerol teichoic acid n45 linked glucose substituted + 0.00858713 Diisoheptadecanoylphosphatidylethanolamine + 0.00858713 Dianteisoheptadecanoylphosphatidylethanolamine + 0.00858713 Diisoheptadecanoylphosphatidylglycerol + 0.00858713 Dianteisoheptadecanoylphosphatidylglycerol + 0.00180606 Stearoyllipoteichoic acid n24 linked unsubstituted + 0.00180606 Isoheptadecanoyllipoteichoic acid n24 linked unsubstituted + 0.00180606 Anteisoheptadecanoyllipoteichoic acid n24 linked unsubstituted + 0.00180606 Stearoyllipoteichoic acid n24 linked glucose substituted + 0.00180606 Isoheptadecanoyllipoteichoic acid n24 linked glucose substituted + 0.00180606 Anteisoheptadecanoyllipoteichoic acid n24 linked glucose substituted + 0.00180606 Stearoyllipoteichoic acid n24 linked N acetyl D glucosamine + 0.00180606 Isoheptadecanoyllipoteichoic acid n24 linked N acetyl D glucosamine + 0.00180606 Anteisoheptadecanoyllipoteichoic acid n24 linked N acetyl D glucosamine + 0.00180606 Stearoyllipoteichoic acid n24 linked D alanine substituted + 0.00180606 Isoheptadecanoyllipoteichoic acid n24 linked D alanine substituted + 0.00180606 Anteisoheptadecanoyllipoteichoic acid n24 linked D alanine substituted + 0.00858713 Stearoylcardiolipin B subtilis + 0.00858713 Isoheptadecanoylcardiolipin B subtilis + 0.00858713 Anteisoheptadecanoylcardiolipin B subtilis + Protein biosynthesis + DNA replication + RNA transcription => 45.354 H2O + 41.257 ADP + 41.2491 Phosphate + 0.18489 PPi + 0.00793966 Dimethylbenzimidazole + 0.00793966 Cobinamide + Biomass + 0.00793966 apo ACP + 0.00722423 Peptidoglycan polymer n 1 subunits

Biomass reaction GramNegativeBiomass auto biomass: 35.5403 H2O + 40.1102 ATP + 0.00309647 NAD + 0.00309647 NADP + 0.00309647 CoA + 0.00309647 FAD + 0.00309647 Pyridoxal phosphate + 0.00309647 S Adenosyl L methionine + 0.219088 L Glutamate + 0.00309647 Heme + 0.00309647 Mn2 + 0.50987 Glycine + 0.00309647 Zn2 + 0.427934 L Alanine + 0.135407 GTP + 0.285438 L Lysine + 0.200831 L Aspartate + 0.00309647 GSH + 0.00309647 Sulfate + 0.246697 L Arginine + 0.0841036 CTP + 0.219088 L Glutamine + 0.179456 L Serine + 0.00309647 TPP + 0.00309647 Cu2 + 0.127801 L Methionine + 0.0908319 UTP + 0.00309647 Ca2 + 0.0472019 L Tryptophan + 0.154519 L Phenylalanine + 0.120677 L Tyrosine + 0.0761465 L Cysteine + 0.00309647 Tetrahydrofolate + 0.00309647 Cl + 0.375389 L Leucine + 0.0123024 dATP + 0.00309647 Putrescine + 0.0792636 L Histidine + 0.184355 L Proline + 0.200831 L Asparagine + 0.00309647 Co2 + 0.352233 L Valine + 0.211073 L Threonine + 0.00309647 Calomide + 0.00309647 10 Formyltetrahydrofolate + 0.00309647 K + 0.00309647 Riboflavin + 0.0197351 dGTP + 0.00309647 Mg + 0.00309647 Spermidine + 0.241799 L Isoleucine + 0.00309647 5 Methyltetrahydrofolate + 0.0197351 dCTP + 0.0123024 TTP + 0.00309647 Siroheme + 0.0250106 Bactoprenyl diphosphate + 0.00309647 Fe2 + 0.00309647 fe3 + 0.00309647 ACP + 0.00309647 2 Demethylmenaquinone 8 + 0.0250106 core oligosaccharide lipid A + 0.00309647 Menaquinone 8 + 0.010648 phosphatidylethanolamine dioctadecanoyl + 0.010648 Phosphatidylglycerol dioctadecanoyl + 0.00309647 Ubiquinone 8 + 0.0250106 Peptidoglycan polymer n subunits + 0.010648 Diisoheptadecanoylphosphatidylethanolamine + 0.010648 Dianteisoheptadecanoylphosphatidylethanolamine + 0.010648 Diisoheptadecanoylphosphatidylglycerol + 0.010648 Dianteisoheptadecanoylphosphatidylglycerol + 0.010648 Stearoylcardiolipin B subtilis + 0.010648 Isoheptadecanoylcardiolipin B subtilis + 0.010648 Anteisoheptadecanoylcardiolipin B subtilis + Protein biosynthesis + DNA replication + RNA transcription => 40 ADP + 39.9969 Phosphate + 0.484593 PPi + 40 H + 0.00309647 Dimethylbenzimidazole + 0.00309647 Cobinamide + Biomass + 0.00309647 apo ACP + 0.0250106 Peptidoglycan polymer n 1 subunits